A KEGG organism pathway
Organism: Microbacterium hominis (Prokaryotes > Bacteria > Actinomycetota > Microbacterium)
The steps and any description are KEGG's general ones. This genome's genes are matched to them by orthology.
Only part of this genome's gene assignments is listed here. (part 1 of 2)

Reaction sequence 1 (genes listed for only part of it):
(1) 5-Phospho-alpha-D-ribose 1-diphosphate <=> 1-(5-Phospho-D-ribosyl)-ATP. 1-(5-Phospho-D-ribosyl)-ATP + Diphosphate <=> ATP + 5-Phospho-alpha-D-ribose 1-diphosphate (R01071, EC 2.4.2.17). Catalysed by ATP phosphoribosyltransferase: CXR34_10985.
(2) 1-(5-Phospho-D-ribosyl)-ATP <=> Phosphoribosyl-AMP. Reaction R04035.
(3) Phosphoribosyl-AMP <=> 5-(5-Phospho-D-ribosylaminoformimino)-1-(5-phosphoribosyl)-imidazole-4-carboxamide. Reaction R04037.
(4) 5-(5-Phospho-D-ribosylaminoformimino)-1-(5-phosphoribosyl)-imidazole-4-carboxamide <=> N-(5'-Phospho-D-1'-ribulosylformimino)-5-amino-1-(5''-phospho-D-ribosyl)-4-imidazolecarboxamide. Reaction R04640.
(5) N-(5'-Phospho-D-1'-ribulosylformimino)-5-amino-1-(5''-phospho-D-ribosyl)-4-imidazolecarboxamide <=> D-erythro-1-(Imidazol-4-yl)glycerol 3-phosphate. N-(5'-Phospho-D-1'-ribulosylformimino)-5-amino-1-(5''-phospho-D-ribosyl)-4-imidazolecarboxamide + L-Glutamine <=> D-erythro-1-(Imidazol-4-yl)glycerol 3-phosphate + 1-(5'-Phosphoribosyl)-5-amino-4-imidazolecarboxamide + L-Glutamate (R04558, EC 4.3.2.10). Catalysed by imidazole glycerol-phosphate synthase subunit HisF: CXR34_10990.
(6) D-erythro-1-(Imidazol-4-yl)glycerol 3-phosphate <=> 3-(Imidazol-4-yl)-2-oxopropyl phosphate. Reaction R03457.
(7) 3-(Imidazol-4-yl)-2-oxopropyl phosphate <=> L-Histidinol phosphate. L-Histidinol phosphate + 2-Oxoglutarate <=> 3-(Imidazol-4-yl)-2-oxopropyl phosphate + L-Glutamate (R03243, EC 2.6.1.9). Catalysed by histidinol-phosphate aminotransferase: CXR34_12415.
(8) L-Histidinol phosphate <=> L-Histidinol. L-Histidinol phosphate + H2O <=> L-Histidinol + Orthophosphate (R03013, EC 3.1.3.15). Catalysed by histidinol-phosphatase: CXR34_07840.
(9) L-Histidinol <=> L-Histidinal. L-Histidinol + NAD+ <=> L-Histidinal + NADH + H+ (R03012, EC 1.1.1.23). Catalysed by histidinol dehydrogenase: hisD (CXR34_11675).
(10) L-Histidinal <=> L-Histidine. L-Histidinal + H2O + NAD+ <=> L-Histidine + NADH + H+ (R01163, EC 1.1.1.23). Catalysed by histidinol dehydrogenase: hisD.

Reaction sequence 2 (genes listed for only part of it):
(1) GTP <=> 2,5-Diamino-6-(5-phospho-D-ribosylamino)pyrimidin-4(3H)-one. GTP + 4 H2O <=> Formate + 2,5-Diamino-6-(5-phospho-D-ribosylamino)pyrimidin-4(3H)-one + 2 Orthophosphate (R00425, EC 3.5.4.25). Catalysed by GTP cyclohydrolase II: CXR34_02740.
(2) 2,5-Diamino-6-(5-phospho-D-ribosylamino)pyrimidin-4(3H)-one <=> 5-Amino-6-(5'-phosphoribosylamino)uracil. 2,5-Diamino-6-(5-phospho-D-ribosylamino)pyrimidin-4(3H)-one + H2O <=> 5-Amino-6-(5'-phosphoribosylamino)uracil + Ammonia (R03459, EC 3.5.4.26). Catalysed by diaminohydroxyphosphoribosylaminopyrimidine deaminase / 5-amino-6-(5-phosphoribosylamino)uracil reductase: ribD (CXR34_14100).
(3) 5-Amino-6-(5'-phosphoribosylamino)uracil <=> 5-Amino-6-(5'-phospho-D-ribitylamino)uracil. 5-Amino-6-(5'-phospho-D-ribitylamino)uracil + NADP+ <=> 5-Amino-6-(5'-phosphoribosylamino)uracil + NADPH + H+ (R03458, EC 1.1.1.193). Catalysed by diaminohydroxyphosphoribosylaminopyrimidine deaminase / 5-amino-6-(5-phosphoribosylamino)uracil reductase: ribD.
(4) 5-Amino-6-(5'-phospho-D-ribitylamino)uracil <=> 5-Amino-6-(1-D-ribitylamino)uracil. Reaction R07280.
(5) New starting compound: D-Ribulose 5-phosphate <=> L-3,4-Dihydroxybutan-2-one 4-phosphate. Reaction R07281.
(6) 5-Amino-6-(1-D-ribitylamino)uracil + L-3,4-Dihydroxybutan-2-one 4-phosphate <=> 6,7-Dimethyl-8-(D-ribityl)lumazine. Reaction R04457.
(7) 6,7-Dimethyl-8-(D-ribityl)lumazine <=> Riboflavin. Reaction R00066.
(8) Riboflavin <=> FMN. ATP + Riboflavin <=> ADP + FMN (R00549, EC 2.7.1.26). Catalysed by riboflavin kinase / FMN adenylyltransferase: CXR34_12800.
(9) FMN <=> FAD. ATP + FMN <=> Diphosphate + FAD (R00161, EC 2.7.7.2). Catalysed by riboflavin kinase / FMN adenylyltransferase: CXR34_12800.

Reaction sequence 3 (genes listed for only part of it):
(1) Ammonia <=> L-Glutamine. ATP + L-Glutamate + Ammonia <=> ADP + Orthophosphate + L-Glutamine (R00253, EC 6.3.1.2). Catalysed by glutamine synthetase: glnA (CXR34_10385), glnA (CXR34_10415).
(2) L-Glutamine <=> Carbamoyl phosphate. 2 ATP + L-Glutamine + HCO3- + H2O <=> 2 ADP + Orthophosphate + L-Glutamate + Carbamoyl phosphate (R00575, EC 6.3.5.5). Catalysed by carbamoyl-phosphate synthase large subunit: carB (CXR34_10935); carbamoyl-phosphate synthase small subunit: CXR34_10930.
(3) Carbamoyl phosphate <=> L-Citrulline. Carbamoyl phosphate + L-Ornithine <=> Orthophosphate + L-Citrulline (R01398, EC 2.1.3.3). Catalysed by ornithine carbamoyltransferase: argF (CXR34_12300).
(4) L-Citrulline <=> N-(L-Arginino)succinate. Reaction R01954.
(5) N-(L-Arginino)succinate <=> L-Arginine. N-(L-Arginino)succinate <=> Fumarate + L-Arginine (R01086, EC 4.3.2.1). Catalysed by argininosuccinate lyase: argH (CXR34_12290).
(6) L-Arginine <=> CO2 + Ammonia. Reaction R13308.

Reaction sequence 4 (genes listed for only part of it):
(1) 3-Methyl-2-oxobutanoic acid + Acetyl-CoA <=> alpha-Isopropylmalate. alpha-Isopropylmalate + CoA <=> Acetyl-CoA + 3-Methyl-2-oxobutanoic acid + H2O (R01213, EC 2.3.3.13). Catalysed by 2-isopropylmalate synthase: leuA (CXR34_10165), CXR34_12095.
(2) alpha-Isopropylmalate <=> (2R,3S)-3-Isopropylmalate. alpha-Isopropylmalate <=> 2-Isopropylmaleate + H2O (R03968, EC 4.2.1.33). Catalysed by 3-isopropylmalate/(R)-2-methylmalate dehydratase large subunit: leuC (CXR34_09370); 3-isopropylmalate/(R)-2-methylmalate dehydratase small subunit: leuD (CXR34_09375). Then: (2R,3S)-3-Isopropylmalate <=> 2-Isopropylmaleate + H2O (R04001, EC 4.2.1.33). Catalysed by 3-isopropylmalate/(R)-2-methylmalate dehydratase large subunit: leuC; 3-isopropylmalate/(R)-2-methylmalate dehydratase small subunit: leuD.
(3) (2R,3S)-3-Isopropylmalate => 4-Methyl-2-oxopentanoate. Reaction R04426 then R01652.

Reaction sequence 5:
(1) L-Serine <=> O-Acetyl-L-serine. L-Serine + Acetyl-CoA <=> O-Acetyl-L-serine + CoA (R00586, EC 2.3.1.30). Catalysed by serine O-acetyltransferase: cysE (CXR34_13080).
(2) O-Acetyl-L-serine + Hydrogen sulfide <=> L-Cysteine. O-Acetyl-L-serine + Hydrogen sulfide <=> L-Cysteine + Acetate (R00897, EC 2.5.1.47). Catalysed by cysteine synthase: cysK (CXR34_13075).

Reaction sequence 6 (genes listed for only part of it):
(1) L-Aspartate <=> 4-Phospho-L-aspartate. Reaction R00480.
(2) 4-Phospho-L-aspartate <=> L-Aspartate 4-semialdehyde. Reaction R02291.
(3) L-Aspartate 4-semialdehyde <=> (2S,4S)-4-Hydroxy-2,3,4,5-tetrahydrodipicolinate. L-Aspartate 4-semialdehyde + Pyruvate <=> (2S,4S)-4-Hydroxy-2,3,4,5-tetrahydrodipicolinate + H2O (R10147, EC 4.3.3.7). Catalysed by 4-hydroxy-tetrahydrodipicolinate synthase: dapA (CXR34_12565).
(4) (2S,4S)-4-Hydroxy-2,3,4,5-tetrahydrodipicolinate <=> 2,3,4,5-Tetrahydrodipicolinate. 2,3,4,5-Tetrahydrodipicolinate + NAD+ + H2O <=> (2S,4S)-4-Hydroxy-2,3,4,5-tetrahydrodipicolinate + NADH + H+ (R04198, EC 1.17.1.8). Catalysed by 4-hydroxy-tetrahydrodipicolinate reductase: dapB (CXR34_12605). Alternatively: 2,3,4,5-Tetrahydrodipicolinate + NADP+ + H2O <=> (2S,4S)-4-Hydroxy-2,3,4,5-tetrahydrodipicolinate + NADPH + H+ (R04199, EC 1.17.1.8). Catalysed by 4-hydroxy-tetrahydrodipicolinate reductase: dapB.
(5) 2,3,4,5-Tetrahydrodipicolinate <=> LL-2,6-Diaminoheptanedioate. Reaction R07613.
(6) LL-2,6-Diaminoheptanedioate <=> meso-2,6-Diaminoheptanedioate (R02735, EC 5.1.1.7). Catalysed by diaminopimelate epimerase: CXR34_12500.
(7) meso-2,6-Diaminoheptanedioate <=> L-Lysine. meso-2,6-Diaminoheptanedioate <=> L-Lysine + CO2 (R00451, EC 4.1.1.20). Catalysed by diaminopimelate decarboxylase: lysA (CXR34_13115).

Reaction sequence 7 (genes listed for only part of it):
(1) D-Glucose 1-phosphate <=> ADP-glucose. ATP + D-Glucose 1-phosphate <=> Diphosphate + ADP-glucose (R00948, EC 2.7.7.27). Catalysed by glucose-1-phosphate adenylyltransferase: glgC (CXR34_11315).
(2) ADP-glucose <=> Amylose. Reaction R02421.
(3) Amylose <=> Starch (R02110, EC 2.4.1.18). Catalysed by 1,4-alpha-glucan branching enzyme: CXR34_09640.
(4) Starch <=> Maltodextrin. Starch + n H2O <=> (n+1) Maltodextrin (R11261, EC 3.2.1.68). Catalysed by isoamylase: glgX (CXR34_15640).
(5) Maltodextrin <=> 1-alpha-D-[(1->4)-alpha-D-Glucosyl](n-1)-alpha-D-glucopyranoside (R01824, EC 5.4.99.15). Catalysed by (1->4)-alpha-D-glucan 1-alpha-D-glucosylmutase: treY (CXR34_15635).
(6) 1-alpha-D-[(1->4)-alpha-D-Glucosyl](n-1)-alpha-D-glucopyranoside <=> alpha,alpha-Trehalose. 1-alpha-D-[(1->4)-alpha-D-Glucosyl](n-1)-alpha-D-glucopyranoside + H2O <=> alpha,alpha-Trehalose + Maltodextrin (R11256, EC 3.2.1.141). Catalysed by maltooligosyltrehalose trehalohydrolase: treZ (CXR34_15580).

Reaction sequence 8:
(1) Dimethylallyl diphosphate + Isopentenyl diphosphate <=> Geranyl diphosphate. Dimethylallyl diphosphate + Isopentenyl diphosphate <=> Diphosphate + Geranyl diphosphate (R01658, EC 2.5.1.1). Catalysed by geranylgeranyl diphosphate synthase, type II: CXR34_07610.
(2) Geranyl diphosphate + Isopentenyl diphosphate <=> trans,trans-Farnesyl diphosphate. Geranyl diphosphate + Isopentenyl diphosphate <=> Diphosphate + trans,trans-Farnesyl diphosphate (R02003, EC 2.5.1.10). Catalysed by geranylgeranyl diphosphate synthase, type II: CXR34_07610.
(3) trans,trans-Farnesyl diphosphate + Isopentenyl diphosphate <=> Geranylgeranyl diphosphate. trans,trans-Farnesyl diphosphate + Isopentenyl diphosphate <=> Diphosphate + Geranylgeranyl diphosphate (R02061, EC 2.5.1.29). Catalysed by geranylgeranyl diphosphate synthase, type II: CXR34_07610.

Reaction sequence 9 (genes listed for only part of it):
(1) D-Glucose 1-phosphate <=> dTDP-glucose. dTTP + D-Glucose 1-phosphate <=> Diphosphate + dTDP-glucose (R02328, EC 2.7.7.24). Catalysed by glucose-1-phosphate thymidylyltransferase: rfbA (CXR34_13785).
(2) dTDP-glucose <=> dTDP-4-oxo-6-deoxy-D-glucose. dTDP-glucose <=> dTDP-4-oxo-6-deoxy-D-glucose + H2O (R06513, EC 4.2.1.46). Catalysed by dTDP-glucose 4,6-dehydratase: rfbB (CXR34_13790).
(3) dTDP-4-oxo-6-deoxy-D-glucose <=> dTDP-4-dehydro-beta-L-rhamnose (R06514, EC 5.1.3.13). Catalysed by dTDP-4-dehydrorhamnose 3,5-epimerase: CXR34_13810.
(4) dTDP-4-dehydro-beta-L-rhamnose <=> dTDP-L-rhamnose. Reaction R02777.

Further reactions:
  OPC8-CoA <=> trans-2-Enoyl-OPC8-CoA. OPC8-CoA + FAD <=> trans-2-Enoyl-OPC8-CoA + FADH2 (R07888, EC 1.3.3.6). Catalysed by acyl-CoA oxidase: CXR34_16350.
  3-Oxo-OPC8-CoA <=> OPC6-CoA. OPC6-CoA + Acetyl-CoA <=> CoA + 3-Oxo-OPC8-CoA (R07891, EC 2.3.1.16). Catalysed by acetyl-CoA acyltransferase: CXR34_02615.
  OPC6-CoA <=> trans-2-Enoyl-OPC6-CoA. OPC6-CoA + FAD <=> trans-2-Enoyl-OPC6-CoA + FADH2 (R07892, EC 1.3.3.6). Catalysed by acyl-CoA oxidase: CXR34_16350.
  3-Oxo-OPC6-CoA <=> OPC4-CoA. OPC4-CoA + Acetyl-CoA <=> CoA + 3-Oxo-OPC6-CoA (R07895, EC 2.3.1.16). Catalysed by acetyl-CoA acyltransferase: CXR34_02615.
  OPC4-CoA <=> trans-2-Enoyl-OPC4-CoA. OPC4-CoA + FAD <=> trans-2-Enoyl-OPC4-CoA + FADH2 (R07896, EC 1.3.3.6). Catalysed by acyl-CoA oxidase: CXR34_16350.
  3-Oxo-OPC4-CoA <=> (+)-7-Isojasmonic acid CoA. (+)-7-Isojasmonic acid CoA + Acetyl-CoA <=> CoA + 3-Oxo-OPC4-CoA (R07899, EC 2.3.1.16). Catalysed by acetyl-CoA acyltransferase: CXR34_02615.
  Acetyl-CoA <=> Acetoacetyl-CoA. 2 Acetyl-CoA <=> CoA + Acetoacetyl-CoA (R00238, EC 2.3.1.16, 2.3.1.9). Catalysed by acetyl-CoA C-acetyltransferase: CXR34_09160; acetyl-CoA acyltransferase: CXR34_02615.
  Isochorismate <=> 2-Succinyl-5-enolpyruvyl-6-hydroxy-3-cyclohexene-1-carboxylate. Isochorismate + 2-Oxoglutarate <=> 2-Succinyl-5-enolpyruvyl-6-hydroxy-3-cyclohexene-1-carboxylate + CO2 (R08165, EC 2.2.1.9). Catalysed by 2-succinyl-5-enolpyruvyl-6-hydroxy-3-cyclohexene-1-carboxylate synthase: menD (CXR34_03975).
  (1R,6R)-6-Hydroxy-2-succinylcyclohexa-2,4-diene-1-carboxylate <=> 2-Succinylbenzoate. 2-Succinylbenzoate + H2O <=> (1R,6R)-6-Hydroxy-2-succinylcyclohexa-2,4-diene-1-carboxylate (R04031, EC 4.2.1.113). Catalysed by o-succinylbenzoate synthase: menC (CXR34_02140).
  Pyruvate <=> (S)-2-Acetolactate. (S)-2-Acetolactate + CO2 <=> 2 Pyruvate (R00226, EC 2.2.1.6). Catalysed by acetolactate synthase I/II/III large subunit: CXR34_05940.
  3-Methyl-2-oxobutanoic acid <=> L-Valine. L-Valine + 2-Oxoglutarate <=> 3-Methyl-2-oxobutanoic acid + L-Glutamate (R01214, EC 2.6.1.42). Catalysed by branched-chain amino acid aminotransferase: CXR34_09250.
  2-Oxobutanoate <=> (S)-2-Aceto-2-hydroxybutanoate. Pyruvate + 2-Oxobutanoate <=> (S)-2-Aceto-2-hydroxybutanoate + CO2 (R08648, EC 2.2.1.6). Catalysed by acetolactate synthase I/II/III large subunit: CXR34_05940.
  (S)-3-Methyl-2-oxopentanoic acid <=> L-Isoleucine. L-Isoleucine + 2-Oxoglutarate <=> (S)-3-Methyl-2-oxopentanoic acid + L-Glutamate (R02199, EC 2.6.1.42). Catalysed by branched-chain amino acid aminotransferase: CXR34_09250.
  (S)-4-Amino-5-oxopentanoate <=> 5-Aminolevulinate. 5-Aminolevulinate <=> (S)-4-Amino-5-oxopentanoate (R02272, EC 5.4.3.8). Catalysed by glutamate-1-semialdehyde 2,1-aminomutase: hemL (CXR34_06760).
  Glycine <=> L-Serine. 5,10-Methylenetetrahydrofolate + Glycine + H2O <=> Tetrahydrofolate + L-Serine (R00945, EC 2.1.2.1). Catalysed by glycine hydroxymethyltransferase: CXR34_14430.
  Glycine <=> Ammonia. Glycine + Tetrahydrofolate + NAD+ <=> 5,10-Methylenetetrahydrofolate + Ammonia + CO2 + NADH + H+ (R01221, EC 1.4.1.27). Catalysed by glycine cleavage system P protein (glycine dehydrogenase): gcvP (CXR34_07355); dihydrolipoyl dehydrogenase: lpdA (CXR34_10440), lpdA (CXR34_11890); glycine cleavage system H protein: gcvH (CXR34_07350).
  Demethylmenaquinol <=> Menaquinol. Demethylmenaquinol + S-Adenosyl-L-methionine <=> Menaquinol + S-Adenosyl-L-homocysteine (R09736, EC 2.1.1.163). Catalysed by demethylmenaquinone methyltransferase / 2-methoxy-6-polyprenyl-1,4-benzoquinol methylase: CXR34_03995.
  2-Methoxy-6-all-trans-polyprenyl-1,4-benzoquinol <=> 5-Methoxy-2-methyl-3-(all-trans-polyprenyl)benzene-1,4-diol. S-Adenosyl-L-methionine + 2-Methoxy-6-all-trans-polyprenyl-1,4-benzoquinol <=> S-Adenosyl-L-homocysteine + 5-Methoxy-2-methyl-3-(all-trans-polyprenyl)benzene-1,4-diol (R09737, EC 2.1.1.201). Catalysed by demethylmenaquinone methyltransferase / 2-methoxy-6-polyprenyl-1,4-benzoquinol methylase: CXR34_03995.
  D-Fructose 6-phosphate <=> D-Mannose 6-phosphate. D-Mannose 6-phosphate <=> D-Fructose 6-phosphate (R00772, EC 5.3.1.8). Catalysed by mannose-6-phosphate isomerase: CXR34_03270, manA (CXR34_13700).
  D-Mannose 6-phosphate <=> D-Mannose 1-phosphate (R01818, EC 5.4.2.8). Catalysed by phosphomannomutase: CXR34_13955.
  D-Mannose 1-phosphate <=> GDP-mannose. GTP + D-Mannose 1-phosphate <=> Diphosphate + GDP-mannose (R00885, EC 2.7.7.13). Catalysed by mannose-1-phosphate guanylyltransferase: CXR34_14040.
  D-Glyceraldehyde 3-phosphate + Pyruvate <=> 1-Deoxy-D-xylulose 5-phosphate. Pyruvate + D-Glyceraldehyde 3-phosphate <=> 1-Deoxy-D-xylulose 5-phosphate + CO2 (R05636, EC 2.2.1.7). Catalysed by 1-deoxy-D-xylulose-5-phosphate synthase: dxs (CXR34_10535).
  Indoleglycerol phosphate <=> Indole. Indoleglycerol phosphate <=> Indole + D-Glyceraldehyde 3-phosphate (R02340, EC 4.2.1.20). Catalysed by tryptophan synthase alpha chain: CXR34_11020; tryptophan synthase beta chain: trpB (CXR34_11015).
  3-Dehydroquinate <=> 3-Dehydroshikimate. 3-Dehydroquinate <=> 3-Dehydroshikimate + H2O (R03084, EC 4.2.1.10). Catalysed by 3-dehydroquinate dehydratase II: aroQ (CXR34_10880).
  Shikimate 3-phosphate <=> 5-O-(1-Carboxyvinyl)-3-phosphoshikimate. Phosphoenolpyruvate + Shikimate 3-phosphate <=> Orthophosphate + 5-O-(1-Carboxyvinyl)-3-phosphoshikimate (R03460, EC 2.5.1.19). Catalysed by 3-phosphoshikimate 1-carboxyvinyltransferase: aroA (CXR34_13560).
  Citrate <=> cis-Aconitate. Citrate <=> cis-Aconitate + H2O (R01325, EC 4.2.1.3). Catalysed by aconitate hydratase A / 2-methylisocitrate dehydratase: acnA (CXR34_10530).
  cis-Aconitate <=> Isocitrate. Isocitrate <=> cis-Aconitate + H2O (R01900, EC 4.2.1.3). Catalysed by aconitate hydratase A / 2-methylisocitrate dehydratase: acnA.
  Anthranilate <=> N-(5-Phospho-D-ribosyl)anthranilate. N-(5-Phospho-D-ribosyl)anthranilate + Diphosphate <=> Anthranilate + 5-Phospho-alpha-D-ribose 1-diphosphate (R01073, EC 2.4.2.18). Catalysed by anthranilate phosphoribosyltransferase: trpD (CXR34_11595).
  Indoleglycerol phosphate <=> L-Tryptophan. L-Serine + Indoleglycerol phosphate <=> L-Tryptophan + D-Glyceraldehyde 3-phosphate + H2O (R02722, EC 4.2.1.20). Catalysed by tryptophan synthase alpha chain: CXR34_11020; tryptophan synthase beta chain: trpB.
  Phenylpyruvate <=> L-Phenylalanine. L-Phenylalanine + 2-Oxoglutarate <=> Phenylpyruvate + L-Glutamate (R00694, EC 2.6.1.1, 2.6.1.9). Catalysed by aspartate aminotransferase: CXR34_04515; histidinol-phosphate aminotransferase: CXR34_12415.
  trans,trans-Farnesyl diphosphate <=> di-trans,poly-cis-Undecaprenyl diphosphate. trans,trans-Farnesyl diphosphate + 8 Isopentenyl diphosphate <=> di-trans,poly-cis-Undecaprenyl diphosphate + 8 Diphosphate (R06447, EC 2.5.1.31). Catalysed by undecaprenyl diphosphate synthase: CXR34_10180.
  Acetate <=> Acetyl-CoA. ATP + Acetate + CoA <=> AMP + Diphosphate + Acetyl-CoA (R00235, EC 6.2.1.1). Catalysed by acetyl-CoA synthetase: acs (CXR34_05335).
  Propanoyl-CoA + Acetyl-CoA <=> 2-Methylacetoacetyl-CoA. Propanoyl-CoA + Acetyl-CoA <=> CoA + 2-Methylacetoacetyl-CoA (R00927, EC 2.3.1.16). Catalysed by acetyl-CoA acyltransferase: CXR34_02615.
  cis-beta-D-Glucosyl-2-hydroxycinnamate <=> cis-2-Hydroxycinnamate. cis-beta-D-Glucosyl-2-hydroxycinnamate + H2O <=> cis-2-Hydroxycinnamate + D-Glucose (R04998, EC 3.2.1.21). Catalysed by beta-glucosidase: CXR34_03020, CXR34_04630, CXR34_16355; beta-glucosidase: CXR34_01395.
  Acetaldehyde <=> Acetate. Acetaldehyde + NADP+ + H2O <=> Acetate + NADPH + H+ (R00711, EC 1.2.1.-). Catalysed by aldehyde dehydrogenase: CXR34_00105.

The pathway described above: Biosynthesis of secondary metabolites - Microbacterium hominis
KEGG pathway mhos01110
Class: Pathway map
